Pathway: C5-Branched dibasic acid metabolism - Bifidobacterium animalis subsp. animalis ATCC 25527
KEGG pathway bni00660
Organism: Bifidobacterium animalis subsp. animalis ATCC 25527 (Prokaryotes > Bacteria > Actinomycetota > Bifidobacterium)
Derived from the reference map by orthology, which does not show that the pathway is active here.
Class: Metabolism > Carbohydrate metabolism

[Isoleucine biosynthesis, pyruvate => 2-oxobutanoate (module M00535, partly present)]
Step 1: Pyruvate => (R)-2-Methylmalate. Reaction R07399. No gene is listed for this step.
Step 2: (R)-2-Methylmalate <=> 2-Methylmaleate. (R)-2-Methylmalate <=> 2-Methylmaleate + H2O (R03896, EC 4.2.1.35). Catalysed by 3-isopropylmalate/(R)-2-methylmalate dehydratase large subunit: BANAN_01255; 3-isopropylmalate/(R)-2-methylmalate dehydratase small subunit: leuD (BANAN_01260).
Step 3: 2-Methylmaleate <=> D-erythro-3-Methylmalate. 2-Methylmaleate + H2O <=> D-erythro-3-Methylmalate (R03898, EC 4.2.1.35). Catalysed by 3-isopropylmalate/(R)-2-methylmalate dehydratase large subunit: BANAN_01255; 3-isopropylmalate/(R)-2-methylmalate dehydratase small subunit: leuD.
Step 4: D-erythro-3-Methylmalate <=> 2-Oxobutanoate. 2-Oxobutanoate + CO2 + NADH + H+ <=> D-erythro-3-Methylmalate + NAD+ (R00994, EC 1.1.1.85). Catalysed by 3-isopropylmalate dehydrogenase: BANAN_06645.

[Further reactions]
* Pyruvate => (S)-2-Acetolactate. (S)-2-Acetolactate + CO2 <=> 2 Pyruvate (R00226, EC 2.2.1.6). Catalysed by acetolactate synthase I/II/III large subunit: BANAN_01450; acetolactate synthase I/III small subunit: ilvH (BANAN_01445).
* Itaconate <=> Itaconyl-CoA. ATP + Itaconate + CoA <=> ADP + Orthophosphate + Itaconyl-CoA (R02404, EC 6.2.1.5). Catalysed by succinyl-CoA synthetase alpha subunit: BANAN_04030; succinyl-CoA synthetase beta subunit: BANAN_04035.
